One subsystem of HB (cumbof/muODE), a genome-scale metabolic model of an organism or community that the file does not name: 8 reactions and 3 genes.

reaction | equation | compartment | EC | gene rule | PMID
sn-Glycerol-3-phosphate:NAD+ 2-oxidoreductase | H+ + NADH + Glycerone-phosphate -> NAD + Glycerol-3-phosphate | cytosol | 1.1.1.94 | DS996842_1_229 | -
sn-Glycerol-3-phosphate:NADP+ 2-oxidoreductase | H+ + NADPH + Glycerone-phosphate -> NADP + Glycerol-3-phosphate | cytosol | 1.1.1.94 | DS996842_1_229 | -
ATP:alpha-D-glucose-1-phosphate adenylyltransferase | ATP + Glucose-1-phosphate <-> PPi + ADPglucose | cytosol | 2.7.7.27 | DS996848_1_45 | -
alpha-D-Glucose 1-phosphate 1,6-phosphomutase | Glucose-1-phosphate <-> D-glucose-6-phosphate | cytosol | 5.4.2.2 | DS996848_1_50 | -
D-Ribose 1,5-phosphomutase | Ribose 1-phosphate <-> ribose-5-phosphate | cytosol | 5.4.2.2 | DS996848_1_50 | -
alpha-D-Hexose 1-phosphate 1,6-phosphomutase | alpha-D-Hexose 1-phosphate <-> alpha-D-Hexose 6-phosphate | cytosol | 5.4.2.2 | DS996848_1_50 | -
alpha-D-glucose 1,6-phosphomutase | Glucose-1-phosphate <-> beta-D-Glucose 6-phosphate | cytosol | 5.4.2.2 | DS996848_1_50 | -
D-Ribose 1,5-phosphomutase | Ribose 1-phosphate <-> alpha-D-Ribose 5-phosphate | cytosol | 5.4.2.2 | DS996848_1_50 | -

Subsystem: glucosylglycerol biosynthesis